A KEGG organism pathway
Organism: Lacticaseibacillus paracasei LC2W (Prokaryotes > Bacteria > Bacilli > Lacticaseibacillus)
The steps and any description are KEGG's general ones. This genome's genes are matched to them by orthology.

## Reaction sequence 1
Step 1: L-Aspartate => 4-Phospho-L-aspartate. ATP + L-Aspartate <=> ADP + 4-Phospho-L-aspartate (R00480, EC 2.7.2.4). Catalysed by aspartate kinase: LC2W_0090, LC2W_2302.
Step 2: 4-Phospho-L-aspartate => L-Aspartate 4-semialdehyde. L-Aspartate 4-semialdehyde + Orthophosphate + NADP+ <=> 4-Phospho-L-aspartate + NADPH + H+ (R02291, EC 1.2.1.11). Catalysed by aspartate-semialdehyde dehydrogenase: asd (LC2W_0092).
Step 3: L-Aspartate 4-semialdehyde => (2S,4S)-4-Hydroxy-2,3,4,5-tetrahydrodipicolinate. L-Aspartate 4-semialdehyde + Pyruvate <=> (2S,4S)-4-Hydroxy-2,3,4,5-tetrahydrodipicolinate + H2O (R10147, EC 4.3.3.7). Catalysed by 4-hydroxy-tetrahydrodipicolinate synthase: LC2W_0086.
Step 4: (2S,4S)-4-Hydroxy-2,3,4,5-tetrahydrodipicolinate => 2,3,4,5-Tetrahydrodipicolinate. 2,3,4,5-Tetrahydrodipicolinate + NAD+ + H2O <=> (2S,4S)-4-Hydroxy-2,3,4,5-tetrahydrodipicolinate + NADH + H+ (R04198, EC 1.17.1.8). Catalysed by 4-hydroxy-tetrahydrodipicolinate reductase: LC2W_0085. Alternatively: 2,3,4,5-Tetrahydrodipicolinate + NADP+ + H2O <=> (2S,4S)-4-Hydroxy-2,3,4,5-tetrahydrodipicolinate + NADPH + H+ (R04199, EC 1.17.1.8). Catalysed by 4-hydroxy-tetrahydrodipicolinate reductase: LC2W_0085.
Step 5: 2,3,4,5-Tetrahydrodipicolinate => N-Acetyl-L-2-amino-6-oxopimelate. 2,3,4,5-Tetrahydrodipicolinate + Acetyl-CoA + H2O <=> N-Acetyl-L-2-amino-6-oxopimelate + CoA (R04364, EC 2.3.1.89). Catalysed by tetrahydrodipicolinate N-acetyltransferase: dapD (LC2W_0088).
Step 6: N-Acetyl-L-2-amino-6-oxopimelate => N6-Acetyl-LL-2,6-diaminoheptanedioate. N6-Acetyl-LL-2,6-diaminoheptanedioate + 2-Oxoglutarate <=> N-Acetyl-L-2-amino-6-oxopimelate + L-Glutamate (R04467, EC 2.6.1.-). Catalysed by aminotransferase: LC2W_0920, LC2W_2307.
Step 7: N6-Acetyl-LL-2,6-diaminoheptanedioate => LL-2,6-Diaminoheptanedioate. N6-Acetyl-LL-2,6-diaminoheptanedioate + H2O <=> Acetate + LL-2,6-Diaminoheptanedioate (R02733, EC 3.5.1.47). Catalysed by N-acetyldiaminopimelate deacetylase: ama (LC2W_0087).
Step 8: LL-2,6-Diaminoheptanedioate <=> meso-2,6-Diaminoheptanedioate (R02735, EC 5.1.1.7). Catalysed by diaminopimelate epimerase: LC2W_0091.
Step 9: meso-2,6-Diaminoheptanedioate => L-Lysine. meso-2,6-Diaminoheptanedioate <=> L-Lysine + CO2 (R00451, EC 4.1.1.20). Catalysed by diaminopimelate decarboxylase: lysA (LC2W_0089).

## Reaction sequence 2
Step 1: 5-Phospho-alpha-D-ribose 1-diphosphate => 1-(5-Phospho-D-ribosyl)-ATP. 1-(5-Phospho-D-ribosyl)-ATP + Diphosphate <=> ATP + 5-Phospho-alpha-D-ribose 1-diphosphate (R01071, EC 2.4.2.17). Catalysed by ATP phosphoribosyltransferase: LC2W_1604; ATP phosphoribosyltransferase regulatory subunit: LC2W_1605.
Step 2: 1-(5-Phospho-D-ribosyl)-ATP => Phosphoribosyl-AMP. 1-(5-Phospho-D-ribosyl)-ATP + H2O <=> Phosphoribosyl-AMP + Diphosphate (R04035, EC 3.6.1.31). Catalysed by phosphoribosyl-ATP pyrophosphohydrolase: LC2W_1597.
Step 3: Phosphoribosyl-AMP => 5-(5-Phospho-D-ribosylaminoformimino)-1-(5-phosphoribosyl)-imidazole-4-carboxamide. Phosphoribosyl-AMP + H2O <=> 5-(5-Phospho-D-ribosylaminoformimino)-1-(5-phosphoribosyl)-imidazole-4-carboxamide (R04037, EC 3.5.4.19). Catalysed by phosphoribosyl-AMP cyclohydrolase: LC2W_1598.
Step 4: 5-(5-Phospho-D-ribosylaminoformimino)-1-(5-phosphoribosyl)-imidazole-4-carboxamide <=> N-(5'-Phospho-D-1'-ribulosylformimino)-5-amino-1-(5''-phospho-D-ribosyl)-4-imidazolecarboxamide (R04640, EC 5.3.1.16). Catalysed by phosphoribosylformimino-5-aminoimidazole carboxamide ribotide isomerase: LC2W_1600.
Step 5: N-(5'-Phospho-D-1'-ribulosylformimino)-5-amino-1-(5''-phospho-D-ribosyl)-4-imidazolecarboxamide => D-erythro-1-(Imidazol-4-yl)glycerol 3-phosphate. N-(5'-Phospho-D-1'-ribulosylformimino)-5-amino-1-(5''-phospho-D-ribosyl)-4-imidazolecarboxamide + L-Glutamine <=> D-erythro-1-(Imidazol-4-yl)glycerol 3-phosphate + 1-(5'-Phosphoribosyl)-5-amino-4-imidazolecarboxamide + L-Glutamate (R04558, EC 4.3.2.10). Catalysed by imidazole glycerol-phosphate synthase subunit HisF: LC2W_1599; imidazole glycerol-phosphate synthase subunit HisH: LC2W_1601.
Step 6: D-erythro-1-(Imidazol-4-yl)glycerol 3-phosphate => 3-(Imidazol-4-yl)-2-oxopropyl phosphate. D-erythro-1-(Imidazol-4-yl)glycerol 3-phosphate <=> 3-(Imidazol-4-yl)-2-oxopropyl phosphate + H2O (R03457, EC 4.2.1.19). Catalysed by imidazoleglycerol-phosphate dehydratase: LC2W_1602.
Step 7: 3-(Imidazol-4-yl)-2-oxopropyl phosphate => L-Histidinol phosphate. L-Histidinol phosphate + 2-Oxoglutarate <=> 3-(Imidazol-4-yl)-2-oxopropyl phosphate + L-Glutamate (R03243, EC 2.6.1.9). Catalysed by histidinol-phosphate aminotransferase: LC2W_1596, LC2W_1606.
Step 8: L-Histidinol phosphate => L-Histidinol. L-Histidinol phosphate + H2O <=> L-Histidinol + Orthophosphate (R03013, EC 3.1.3.15). Catalysed by histidinol-phosphatase (PHP family): LC2W_1372.
Step 9: L-Histidinol => L-Histidinal. L-Histidinol + NAD+ <=> L-Histidinal + NADH + H+ (R03012, EC 1.1.1.23). Catalysed by histidinol dehydrogenase: hisD (LC2W_1603).
Step 10: L-Histidinal => L-Histidine. L-Histidinal + H2O + NAD+ <=> L-Histidine + NADH + H+ (R01163, EC 1.1.1.23). Catalysed by histidinol dehydrogenase: hisD.

## Reaction sequence 3
Step 1: Glycerone phosphate <=> D-Glyceraldehyde 3-phosphate. D-Glyceraldehyde 3-phosphate <=> Glycerone phosphate (R01015, EC 5.3.1.1). Catalysed by triosephosphate isomerase (TIM): tpiA (LC2W_1119).
Step 2: D-Glyceraldehyde 3-phosphate <=> 3-Phospho-D-glyceroyl phosphate. D-Glyceraldehyde 3-phosphate + Orthophosphate + NAD+ <=> 3-Phospho-D-glyceroyl phosphate + NADH + H+ (R01061, EC 1.2.1.12). Catalysed by glyceraldehyde 3-phosphate dehydrogenase (phosphorylating): LC2W_1117.
Step 3: 3-Phospho-D-glyceroyl phosphate <=> 3-Phospho-D-glycerate. ATP + 3-Phospho-D-glycerate <=> ADP + 3-Phospho-D-glyceroyl phosphate (R01512, EC 2.7.2.3). Catalysed by phosphoglycerate kinase: LC2W_1118.
Step 4: 3-Phospho-D-glycerate <=> 2-Phospho-D-glycerate. 2-Phospho-D-glycerate <=> 3-Phospho-D-glycerate (R01518, EC 5.4.2.11). Catalysed by 2,3-bisphosphoglycerate-dependent phosphoglycerate mutase: LC2W_1876, LC2W_2283, LC2W_2506.
Step 5: 2-Phospho-D-glycerate <=> Phosphoenolpyruvate. 2-Phospho-D-glycerate <=> Phosphoenolpyruvate + H2O (R00658, EC 4.2.1.11). Catalysed by enolase 1/2/3: eno (LC2W_1120).
Step 6: Phosphoenolpyruvate => Pyruvate. ATP + Pyruvate <=> ADP + Phosphoenolpyruvate (R00200, EC 2.7.1.40). Catalysed by pyruvate kinase: pykA (LC2W_1529).

## Reaction sequence 4
Step 1: L-Aspartate => 4-Phospho-L-aspartate. Reaction R00480 (LC2W_0090, LC2W_2302), as in step 1 of reaction sequence 1.
Step 2: 4-Phospho-L-aspartate => L-Aspartate 4-semialdehyde. Reaction R02291 (asd), as in step 2 of reaction sequence 1.
Step 3: L-Aspartate 4-semialdehyde => L-Homoserine. L-Homoserine + NAD+ <=> L-Aspartate 4-semialdehyde + NADH + H+ (R01773, EC 1.1.1.3). Catalysed by homoserine dehydrogenase: thrA (LC2W_2301). Alternatively: L-Homoserine + NADP+ <=> L-Aspartate 4-semialdehyde + NADPH + H+ (R01775, EC 1.1.1.3). Catalysed by homoserine dehydrogenase: thrA.
Step 4: L-Homoserine => O-Phospho-L-homoserine. ATP + L-Homoserine <=> ADP + O-Phospho-L-homoserine (R01771, EC 2.7.1.39). Catalysed by homoserine kinase: LC2W_2299.
Step 5: O-Phospho-L-homoserine => L-Threonine. O-Phospho-L-homoserine + H2O <=> L-Threonine + Orthophosphate (R01466, EC 4.2.3.1). Catalysed by threonine synthase: LC2W_2300.

## Reaction sequence 5
Step 1: D-Ribulose 5-phosphate + Formaldehyde <=> D-arabino-Hex-3-ulose 6-phosphate (R05338, EC 4.1.2.43). Catalysed by 3-hexulose-6-phosphate synthase: LC2W_0417, LC2W_0448.
Step 2: D-arabino-Hex-3-ulose 6-phosphate <=> D-Fructose 6-phosphate (R05339, EC 5.3.1.27). Catalysed by 6-phospho-3-hexuloisomerase: LC2W_0418, LC2W_0449.
Step 3: D-Fructose 6-phosphate <=> D-Fructose 1,6-bisphosphate. ATP + D-Fructose 6-phosphate <=> ADP + D-Fructose 1,6-bisphosphate (R00756, EC 2.7.1.11). Catalysed by 6-phosphofructokinase 1: pfkA (LC2W_1528).
Step 4: D-Fructose 1,6-bisphosphate <=> D-Glyceraldehyde 3-phosphate. D-Fructose 1,6-bisphosphate <=> Glycerone phosphate + D-Glyceraldehyde 3-phosphate (R01068, EC 4.1.2.13). Catalysed by fructose-bisphosphate aldolase, class II: LC2W_0345, fba (LC2W_0391), fba (LC2W_0404), fba (LC2W_0428), LC2W_0501, gatY (LC2W_2948), gatY (LC2W_2953).

## Reaction sequence 6
Step 1: L-Glutamate => L-Glutamyl 5-phosphate. ATP + L-Glutamate <=> ADP + L-Glutamyl 5-phosphate (R00239, EC 2.7.2.11). Catalysed by glutamate 5-kinase: proB (LC2W_2522).
Step 2: L-Glutamyl 5-phosphate => L-Glutamate 5-semialdehyde. L-Glutamate 5-semialdehyde + Orthophosphate + NADP+ <=> L-Glutamyl 5-phosphate + NADPH + H+ (R03313, EC 1.2.1.41). Catalysed by glutamate-5-semialdehyde dehydrogenase: LC2W_2521.
Step 3: L-Glutamate 5-semialdehyde => (S)-1-Pyrroline-5-carboxylate. L-Glutamate 5-semialdehyde <=> (S)-1-Pyrroline-5-carboxylate + H2O (R03314). Non-enzymatic.
Step 4: (S)-1-Pyrroline-5-carboxylate => L-Proline. L-Proline + NADP+ <=> (S)-1-Pyrroline-5-carboxylate + NADPH + H+ (R01251, EC 1.5.1.2). Catalysed by pyrroline-5-carboxylate reductase: LC2W_1986.

## Reaction sequence 7
Step 1: L-Serine => O-Acetyl-L-serine. L-Serine + Acetyl-CoA <=> O-Acetyl-L-serine + CoA (R00586, EC 2.3.1.30). Catalysed by serine O-acetyltransferase: LC2W_p13; serine O-acetyltransferase: LC2W_0546.
Step 2: O-Acetyl-L-serine + Hydrogen sulfide => L-Cysteine. O-Acetyl-L-serine + Hydrogen sulfide <=> L-Cysteine + Acetate (R00897, EC 2.5.1.47). Catalysed by cysteine synthase: LC2W_0547, cysK (LC2W_p15).

## Reaction sequence 8 (genes listed for only part of it)
Step 1: L-Aspartate => 4-Phospho-L-aspartate. Reaction R00480 (LC2W_0090, LC2W_2302), as in step 1 of reaction sequence 1.
Step 2: 4-Phospho-L-aspartate => L-Aspartate 4-semialdehyde. Reaction R02291 (asd), as in step 2 of reaction sequence 1.
Step 3: L-Aspartate 4-semialdehyde => L-Homoserine. Reaction R01773 (thrA), as in step 3 of reaction sequence 4. Alternatively: Reaction R01775 (thrA), as in step 3 of reaction sequence 4.
Step 4: L-Homoserine => O-Succinyl-L-homoserine. Reaction R01777. No gene is listed for this step.
Step 5: O-Succinyl-L-homoserine => L-Cystathionine. Reaction R03260. No gene is listed for this step.
Step 6: From the product of step 3: L-Homoserine => O-Phospho-L-homoserine. Reaction R01771 (LC2W_2299), as in step 4 of reaction sequence 4.
Step 7: O-Phospho-L-homoserine => L-Cystathionine. Reaction R13363. No gene is listed for this step.
Step 8: L-Cystathionine => L-Homocysteine. L-Cystathionine + H2O <=> L-Homocysteine + Ammonia + Pyruvate (R01286, EC 4.4.1.13). Catalysed by cysteine-S-conjugate beta-lyase: LC2W_0666, cbl (LC2W_p14); cysteine-S-conjugate beta-lyase: LC2W_0288, LC2W_0401, LC2W_0993.
Step 9: L-Homocysteine => L-Methionine. 5-Methyltetrahydropteroyltri-L-glutamate + L-Homocysteine <=> Tetrahydropteroyltri-L-glutamate + L-Methionine (R04405, EC 2.1.1.14). Catalysed by 5-methyltetrahydropteroyltriglutamate--homocysteine methyltransferase: metE (LC2W_0688).

## Reaction sequence 9 (genes listed for only part of it)
Step 1: Chorismate => Anthranilate. Reaction R00985 or R00986. No gene is listed for this step.
Step 2: Anthranilate => N-(5-Phospho-D-ribosyl)anthranilate. N-(5-Phospho-D-ribosyl)anthranilate + Diphosphate <=> Anthranilate + 5-Phospho-alpha-D-ribose 1-diphosphate (R01073, EC 2.4.2.18). Catalysed by anthranilate phosphoribosyltransferase: LC2W_0066.
Step 3: N-(5-Phospho-D-ribosyl)anthranilate <=> 1-(2-Carboxyphenylamino)-1-deoxy-D-ribulose 5-phosphate (R03509, EC 5.3.1.24). Catalysed by phosphoribosylanthranilate isomerase: LC2W_0064.
Step 4: 1-(2-Carboxyphenylamino)-1-deoxy-D-ribulose 5-phosphate => Indoleglycerol phosphate. 1-(2-Carboxyphenylamino)-1-deoxy-D-ribulose 5-phosphate <=> Indoleglycerol phosphate + CO2 + H2O (R03508, EC 4.1.1.48). Catalysed by indole-3-glycerol phosphate synthase: trp1 (LC2W_0065).
Step 5: Indoleglycerol phosphate => L-Tryptophan. L-Serine + Indoleglycerol phosphate <=> L-Tryptophan + D-Glyceraldehyde 3-phosphate + H2O (R02722, EC 4.2.1.20). Catalysed by tryptophan synthase alpha chain: LC2W_0062; tryptophan synthase beta chain: LC2W_0063.

## Reaction sequence 10 (genes listed for only part of it)
Step 1: L-Methionine => S-Adenosyl-L-methionine. Orthophosphate + Diphosphate + S-Adenosyl-L-methionine <=> ATP + L-Methionine + H2O (R00177, EC 2.5.1.6). Catalysed by S-adenosylmethionine synthetase: metK (LC2W_0929).
Step 2: S-Adenosyl-L-methionine => S-Adenosyl-L-homocysteine. Reaction R10404. No gene is listed for this step.
Step 3: S-Adenosyl-L-homocysteine => S-Ribosyl-L-homocysteine. S-Adenosyl-L-homocysteine + H2O <=> S-Ribosyl-L-homocysteine + Adenine (R00194, EC 3.2.2.9). Catalysed by adenosylhomocysteine nucleosidase: LC2W_1460.
Step 4: S-Ribosyl-L-homocysteine => L-Homocysteine. S-Ribosyl-L-homocysteine <=> (S)-4,5-Dihydroxypentane-2,3-dione + L-Homocysteine (R01291, EC 4.4.1.21). Catalysed by S-ribosylhomocysteine lyase: luxS (LC2W_0843).
Step 5: L-Homocysteine => L-Cystathionine. Reaction R10305. No gene is listed for this step.
Step 6: L-Cystathionine => L-Cysteine. Reaction R01001. No gene is listed for this step.

## Reaction sequence 11 (genes listed for only part of it)
Step 1: Carbamoyl phosphate + L-Ornithine => L-Citrulline. Reaction R01398. No gene is listed for this step.
Step 2: L-Citrulline + L-Aspartate => N-(L-Arginino)succinate. ATP + L-Citrulline + L-Aspartate <=> AMP + Diphosphate + N-(L-Arginino)succinate (R01954, EC 6.3.4.5). Catalysed by argininosuccinate synthase: argG (LC2W_3021).
Step 3: N-(L-Arginino)succinate => L-Arginine + Fumarate. N-(L-Arginino)succinate <=> Fumarate + L-Arginine (R01086, EC 4.3.2.1). Catalysed by argininosuccinate lyase: LC2W_3022.

## Further reactions
* Pyruvate => (S)-2-Acetolactate. (S)-2-Acetolactate + CO2 <=> 2 Pyruvate (R00226, EC 2.2.1.6). Catalysed by acetolactate synthase I/II/III large subunit: LC2W_2016.
* 3-Methyl-2-oxobutanoic acid <=> L-Valine. L-Valine + 2-Oxoglutarate <=> 3-Methyl-2-oxobutanoic acid + L-Glutamate (R01214, EC 2.6.1.42). Catalysed by branched-chain amino acid aminotransferase: LC2W_2161.
* 2-Oxobutanoate => (S)-2-Aceto-2-hydroxybutanoate. Pyruvate + 2-Oxobutanoate <=> (S)-2-Aceto-2-hydroxybutanoate + CO2 (R08648, EC 2.2.1.6). Catalysed by acetolactate synthase I/II/III large subunit: LC2W_2016.
* (S)-3-Methyl-2-oxopentanoic acid <=> L-Isoleucine. L-Isoleucine + 2-Oxoglutarate <=> (S)-3-Methyl-2-oxopentanoic acid + L-Glutamate (R02199, EC 2.6.1.42). Catalysed by branched-chain amino acid aminotransferase: LC2W_2161.
* N-Succinyl-LL-2,6-diaminoheptanedioate => LL-2,6-Diaminoheptanedioate. N-Succinyl-LL-2,6-diaminoheptanedioate + H2O <=> Succinate + LL-2,6-Diaminoheptanedioate (R02734, EC 3.5.1.18). Catalysed by succinyl-diaminopimelate desuccinylase: LC2W_1343, LC2W_1967.
* L-Threonine => 2-Oxobutanoate. L-Threonine <=> 2-Oxobutanoate + Ammonia (R00996, EC 4.3.1.19). Catalysed by threonine dehydratase: LC2W_2330.
* D-Xylulose 5-phosphate <=> D-Ribulose 5-phosphate. D-Ribulose 5-phosphate <=> D-Xylulose 5-phosphate (R01529, EC 5.1.3.1). Catalysed by ribulose-phosphate 3-epimerase: LC2W_1793, LC2W_2922.
* D-Ribulose 5-phosphate <=> D-Ribose 5-phosphate. D-Ribose 5-phosphate <=> D-Ribulose 5-phosphate (R01056, EC 5.3.1.6). Catalysed by ribose 5-phosphate isomerase A: LC2W_2478, LC2W_2866, LC2W_2919.
* Chorismate <=> Prephenate (R01715, EC 5.4.99.5). Catalysed by chorismate mutase: LC2W_1206.
* Phenylpyruvate => L-Phenylalanine. L-Phenylalanine + 2-Oxoglutarate <=> Phenylpyruvate + L-Glutamate (R00694, EC 2.6.1.9). Catalysed by histidinol-phosphate aminotransferase: LC2W_1596, LC2W_1606.
* 3-(4-Hydroxyphenyl)pyruvate => L-Tyrosine. L-Tyrosine + 2-Oxoglutarate <=> 3-(4-Hydroxyphenyl)pyruvate + L-Glutamate (R00734, EC 2.6.1.9). Catalysed by histidinol-phosphate aminotransferase: LC2W_1596, LC2W_1606.
* D-Ribose 5-phosphate => 5-Phospho-alpha-D-ribose 1-diphosphate. ATP + D-Ribose 5-phosphate <=> AMP + 5-Phospho-alpha-D-ribose 1-diphosphate (R01049, EC 2.7.6.1). Catalysed by ribose-phosphate pyrophosphokinase: prsA (LC2W_2737), LC2W_3101.
* Pyruvate => Oxaloacetate. ATP + Pyruvate + HCO3- <=> ADP + Orthophosphate + Oxaloacetate (R00344, EC 6.4.1.1). Catalysed by pyruvate carboxylase: LC2W_1487.
* L-Aspartate => L-Alanine. L-Aspartate <=> L-Alanine + CO2 (R00397, EC 4.1.1.12). Catalysed by aspartate 4-decarboxylase: LC2W_2934.
* L-Aspartate => L-Asparagine. ATP + L-Aspartate + L-Glutamine + H2O <=> AMP + Diphosphate + L-Asparagine + L-Glutamate (R00578, EC 6.3.5.4). Catalysed by asparagine synthase (glutamine-hydrolysing): asnB (LC2W_2312).
* L-Glutamate => L-Glutamine. ATP + L-Glutamate + Ammonia <=> ADP + Orthophosphate + L-Glutamine (R00253, EC 6.3.1.2). Catalysed by glutamine synthetase: LC2W_0506, glnA (LC2W_1826).
* L-Glutamine => L-Glutamate. 2 L-Glutamate + NADP+ <=> L-Glutamine + 2-Oxoglutarate + NADPH + H+ (R00114, EC 1.4.1.13). Catalysed by glutamate synthase (NADPH) large chain: LC2W_2708; glutamate synthase (NADPH) small chain: LC2W_2707.
* Glycine <=> L-Serine. 5,10-Methylenetetrahydrofolate + Glycine + H2O <=> Tetrahydrofolate + L-Serine (R00945, EC 2.1.2.1). Catalysed by glycine hydroxymethyltransferase: glyA (LC2W_1325).
* L-Serine => Pyruvate. L-Serine <=> Pyruvate + Ammonia (R00220, EC 4.3.1.17, 4.3.1.19). Catalysed by L-serine dehydratase: sdaAB (LC2W_1365), LC2W_1366; threonine dehydratase: LC2W_2330.
* (S)-1-Pyrroline-5-carboxylate => L-Proline. L-Proline + NAD+ <=> (S)-1-Pyrroline-5-carboxylate + NADH + H+ (R01248, EC 1.5.1.2). Catalysed by pyrroline-5-carboxylate reductase: LC2W_1986.
* O-Phospho-L-serine => L-Cysteine. O-Phospho-L-serine + Hydrogen sulfide <=> L-Cysteine + Orthophosphate (R07274, EC 2.5.1.47). Catalysed by cysteine synthase: LC2W_0547, cysK.
* L-Histidinol => L-Histidine. L-Histidinol + 2 NAD+ + H2O <=> L-Histidine + 2 NADH + 2 H+ (R01158, EC 1.1.1.23). Catalysed by histidinol dehydrogenase: hisD.
* L-Leucine <=> 4-Methyl-2-oxopentanoate. L-Leucine + 2-Oxoglutarate <=> 4-Methyl-2-oxopentanoate + L-Glutamate (R01090, EC 2.6.1.42). Catalysed by branched-chain amino acid aminotransferase: LC2W_2161.

The pathway described above: Biosynthesis of amino acids - Lacticaseibacillus paracasei LC2W
KEGG pathway lce01230
Class: Pathway map

## Modules complete in this genome
* Cysteine biosynthesis, serine => cysteine (M00021)
* Histidine biosynthesis, PRPP => histidine (M00026)
* Formaldehyde assimilation, ribulose monophosphate pathway (M00345)
* Glycolysis, core module involving three-carbon compounds (M00002)
* PRPP biosynthesis, ribose-5P => PRPP (M00005)
* Lysine biosynthesis, acetyl-DAP pathway, aspartate => lysine (M00525)
* Proline biosynthesis, glutamate => proline (M00015)
* Threonine biosynthesis, aspartate => homoserine => threonine (M00018)
* Pentose phosphate pathway, archaea, fructose-6P => ribose-5P (M00580)
